AGORA2 Cutibacterium acnes HL097PA1: Cell wall biosynthesis
Organism: Cutibacterium acnes HL097PA1
51 reactions and 25 genes.

1. dTDP-4-amino-4,6-dideoxy-D-glucose ammonia-lyase(dTDP-3-oxo-4,6-dideoxy-D-glucose-forming)
   dTDP-4-amino-4,6-dideoxy-D-galactose <=> dTDP-3-oxo-4,6-dideoxy-D-glucose + Ammonium  (cytosol)
   Genes: HMPREF9344_RS09580

2. R07384
   CMP + 2 proton + Plasmenylethanolamine <=> 1-Alkenyl-2-acylglycerol + CDP-ethanolamine(1-)  (cytosol)
   Genes: HMPREF9344_RS02885 or WP_002513927.1

3. CDP-glycerol polyglycerophosphate glycerophosphotransferase
   N-Acetyl-beta-D-mannosaminyl-1,4-N-acetyl-D- glucosaminyldiphosphoundecaprenol + 45 CDPglycerol <=> 45 CMP + 45 proton + Prenol-45n teichoic acid  (cytosol)

4. D-alanine-polyphosphoribitol ligase
   45 D-alanine + 45 ATP + Prenol-45n teichoic acid => 45 AMP + 45 Water + 45 Diphosphate + Prenol-45n teichoic acid-alanine substituted  (cytosol)

5. Teichoic acid D-alanine substituted export
   Peptidoglycan polymer (n-1 subunits) + Prenol-45n teichoic acid-alanine substituted <=> glycerol teichoic acid (n=45), linked, D-ala substituted + Undecaprenyl phosphate  (cytosol)

6. UDP-N-acetylglucosamine:undecaprenylphosphate N-acetylglucosamine -1-phosphate transferase, EC 2.7.8.33
   UDP-N-acetyl-alpha-D-glucosamine(2-) + Undecaprenyl phosphate => UMP + Undecaprenyl diphospho N-acetyl-glucosamine  (cytosol)
   Genes: HMPREF9344_RS00625

7. Minor teichoic acid synthesis (n=30)
   Water + 30 UDP-N-acetyl-D-galactosamine(2-) + 30 UDPglucose <=> minor teichoic acid (acetylgalactosamine glucose phosphate, n=30) + 30 UDP + 30 UMP  (cytosol)

8. phospho-N-acetylmuramoyl-pentapeptide-transferase (gamma-glutamate), EC 2.7.8.13
   UDP-N-acetylmuramoyl-L-alanyl-gamma-D-glutamyl-L-lysyl-D-alanyl-D-alanine + Undecaprenyl phosphate => Undecaprenyl-diphospho-N-acetylmuramoyl-L-alanyl-gamma-D-glutamyl-L-lysyl-D-alanyl-D-alanine + UMP  (cytosol)
   Genes: WP_002513927.1 or HMPREF9344_RS02885

9. UDP-N-acetylglucosamine-N-acetylmuramyl-(pentapeptide)pyrophosphoryl-undecaprenol N-acetylglucosamine transferase, EC 2.4.1.227
   Undecaprenyl-diphospho-N-acetylmuramoyl-L-alanyl-gamma-D-glutamyl-L-lysyl-D-alanyl-D-alanine + UDP-N-acetyl-alpha-D-glucosamine(2-) => proton + Undecaprenyl-diphospho-N-acetylmuramoyl-(N-acetylglucosamine)-L-alanyl-gamma-D-glutamyl-L-lysyl-D-alanyl-D-alanine + UDP  (cytosol)
   Genes: (HMPREF9344_RS02870 or WP_002523746.1) or WP_002523985.1

10. glutamine synthetase (uaaGgla), EC 6.3.1.2
   ATP + Ammonium + Undecaprenyl-diphospho-N-acetylmuramoyl-(N-acetylglucosamine)-L-alanyl-gamma-D-glutamyl-L-lysyl-D-alanyl-D-alanine => ADP + proton + hydrogenphosphate + Undecaprenyl-diphospho-N-acetylmuramoyl-(N-acetylglucosamine)-L-alanyl-D-isoglutaminyl-L-lysyl-D-alanyl-D-alanine  (cytosol)
   Genes: HMPREF9344_RS03295 or HMPREF9344_RS03330

11. phospho-N-acetylmuramoyl-pentapeptide-transferase (meso-2,6-diaminopimelate), EC 2.7.8.13
   Undecaprenyl phosphate + UDP-N-acetylmuramoyl-L-alanyl-D-glutamyl-meso-2,6-diaminopimeloyl-D-alanyl-D-alanine => Undecaprenyl-diphospho-N-acetylmuramoyl-L-alanyl-D-glutamyl-meso-2,6-diaminopimeloyl-D-alanyl-D-alanine + UMP  (cytosol)
   Genes: HMPREF9344_RS02885 or WP_002513927.1

12. UDP-N-acetylglucosamine-N-acetylmuramyl-(pentapeptide)pyrophosphoryl-undecaprenol N-acetylglucosamine transferase, EC 2.4.1.227
   UDP-N-acetyl-alpha-D-glucosamine(2-) + Undecaprenyl-diphospho-N-acetylmuramoyl-L-alanyl-D-glutamyl-meso-2,6-diaminopimeloyl-D-alanyl-D-alanine => proton + Undecaprenyl-diphospho-N-acetylmuramoyl-(N-acetylglucosamine)-L-ala-D-glu-meso-2,6-diaminopimeloyl-D-ala-D-ala + UDP  (cytosol)
   Genes: (HMPREF9344_RS02870 or WP_002523746.1) or WP_002523985.1

13. glutamine synthetase (uaagmda), EC 6.3.1.2
   ATP + Ammonium + Undecaprenyl-diphospho-N-acetylmuramoyl-(N-acetylglucosamine)-L-ala-D-glu-meso-2,6-diaminopimeloyl-D-ala-D-ala => ADP + proton + hydrogenphosphate + Undecaprenyl-diphospho-N-acetylmuramoyl-(N-acetylglucosamine)-L-alanyl-D-glutaminyl-meso-2,6-diaminopimeloyl-D-alanyl-D-alanine  (cytosol)
   Genes: HMPREF9344_RS03330 or HMPREF9344_RS03295

14. Peptidoglycan subunit synthesis
   Peptidoglycan polymer (n-1 subunits) + proton + Undecaprenyl-diphospho-N-acetylmuramoyl-(N-acetylglucosamine)-L-ala-D-glu-meso-2,6-diaminopimeloyl-D-ala-D-ala => Peptidoglycan polymer (n subunits) + Carbon dioxide + Undecaprenyl diphosphate  (cytosol)
   Genes: HMPREF9344_RS08670 or HMPREF9344_RS10350

15. undecaprenyl-diphosphatase, EC 3.6.1.27
   Water + Undecaprenyl diphosphate => proton + hydrogenphosphate + Undecaprenyl phosphate  (cytosol)
   Genes: WP_002516473.1 or HMPREF9344_RS09965

16. Teichoic acid glucose substituted export
   Peptidoglycan polymer (n-1 subunits) + Prenol-45n teichoic acid-glucose substituted <=> glycerol teichoic acid (n=45), linked, glucose substituted + Undecaprenyl phosphate  (cytosol)

17. Teichoic acid unsubstituted export
   Peptidoglycan polymer (n-1 subunits) + Prenol-45n teichoic acid <=> glycerol teichoic acid (n=45), linked, unsubstituted + Undecaprenyl phosphate  (cytosol)

18. Polyglycerol-phosphate alpha-glucosyltransferase
   Prenol-45n teichoic acid + 45 UDPglucose <=> 45 proton + Prenol-45n teichoic acid-glucose substituted + 45 UDP  (cytosol)

19. glucosamine-1-phosphate N-acetyltransferase, EC 2.3.1.157
   Acetyl-CoA + D-Glucosamine 1-phosphate => N-Acetyl-D-glucosamine 1-phosphate + Coenzyme A + proton  (cytosol)
   Genes: 765064.3.1974_5_4.peg or 765064.3.924_5_4.peg

20. glutamine synthetase (uaaAgld), EC 6.3.1.2
   ATP + Ammonium + Undecaprenyl-diphospho-N-acetylmuramoyl-(N-acetylglucosamine)-L-alanyl-D-glutamyl-L-lysyl-D-alanyl-D-alanine => ADP + proton + hydrogenphosphate + Undecaprenyl-diphospho-N-acetylmuramoyl-(N-acetylglucosamine)-L-alanyl-D-glutaminyl-L-lysyl-D-alanyl-D-alanine  (cytosol)
   Genes: HMPREF9344_RS03295 or HMPREF9344_RS03330

21. isoheptadecanoyl-UDP-glucosyltransferase (monoglucosyl)
   1,2-Diisoheptadecanoyl-sn-glycerol + UDPglucose <=> proton + Monoglucosyl-1,2 diisoheptadecanoylglycerol + UDP  (cytosol)

22. isoheptadecanoyl-UDP-glucosyltransferase (diglucosyl)
   Monoglucosyl-1,2 diisoheptadecanoylglycerol + UDPglucose <=> Diglucosyl-1,2 diisoheptadecanoylglycerol + proton + UDP  (cytosol)

23. isoheptadecanoyl-lipoteichoic acid synthesis (n=24), linked, unsubstituted, EC 2.7.8.12
   24 CDPglycerol + Diglucosyl-1,2 diisoheptadecanoylglycerol <=> 24 CMP + 24 proton + Isoheptadecanoyllipoteichoic acid (n=24), linked, unsubstituted  (cytosol)

24. Isoheptadecanoyl-lipoteichoic acid synthesis n=24 linked glucose substituted
   Isoheptadecanoyllipoteichoic acid (n=24), linked, unsubstituted + 24 UDPglucose <=> 24 proton + Isoheptadecanoyllipoteichoic acid (n=24), linked, glucose substituted + 24 UDP  (cytosol)

25. Isoheptadecanoyl-lipoteichoic acid synthesis n=24 unlinked D-alanine substituted
   24 D-alanine + 24 ATP + Isoheptadecanoyllipoteichoic acid (n=24), linked, unsubstituted => 24 AMP + 24 Water + Isoheptadecanoyllipoteichoic acid (n=24), linked, D-alanine substituted + 24 Diphosphate  (cytosol)

26. isoheptadecanoyl-lipoteichoic acid synthesis (n=24), linked, N-acetylglucosamine substituted, EC 2.7.8.-
   Isoheptadecanoyllipoteichoic acid (n=24), linked, unsubstituted + 24 UDP-N-acetyl-alpha-D-glucosamine(2-) <=> 24 proton + Isoheptadecanoyllipoteichoic acid (n=24), linked, N-acetyl-D-glucosamine + 24 UDP  (cytosol)
   Genes: HMPREF9344_RS00625

27. phosphoglucosamine mutase, EC 5.4.2.10
   D-Glucosamine 1-phosphate <=> D-Glucosamine 6-phosphate  (cytosol)
   Genes: 765064.3.1440_3.peg

28. Stearoyl-UDP-glucosyltransferase monoglucosyl
   1,2-Diacyl-sn-glycerol (dioctadecanoyl, n-C18:0) + UDPglucose => proton + Monoglucosyl-1,2 distearoylglycerol + UDP  (cytosol)

29. Stearoyl-UDP-glucosyltransferase diglucosyl
   Monoglucosyl-1,2 distearoylglycerol + UDPglucose => Diglucosyl-1,2 distearoylglycerol + proton + UDP  (cytosol)

30. stearoyl-lipoteichoic acid synthesis (n=24), linked, unsubstituted, EC 2.7.8.12
   24 CDPglycerol + Diglucosyl-1,2 distearoylglycerol <=> 24 CMP + 24 proton + Stearoyllipoteichoic acid (n=24), linked, unsubstituted  (cytosol)

31. Stearoyl-lipoteichoic acsd synthesis n=24 linked glucose substituted
   Stearoyllipoteichoic acid (n=24), linked, unsubstituted + 24 UDPglucose <=> 24 proton + Stearoyllipoteichoic acid (n=24), linked, glucose substituted + 24 UDP  (cytosol)

32. Stearoyl-lipoteichoic acid synthesis n=24 unlinked D-alanine substituted
   24 D-alanine + 24 ATP + Stearoyllipoteichoic acid (n=24), linked, unsubstituted => 24 AMP + 24 Water + 24 Diphosphate + Stearoyllipoteichoic acid (n=24), linked, D-alanine substituted  (cytosol)

33. stearoyl-lipoteichoic acid synthesis (n=24), linked, N-acetylglucosamine substituted, EC 2.7.8.-
   Stearoyllipoteichoic acid (n=24), linked, unsubstituted + 24 UDP-N-acetyl-alpha-D-glucosamine(2-) <=> 24 proton + Stearoyllipoteichoic acid (n=24), linked, N-acetyl-D-glucosamine + 24 UDP  (cytosol)
   Genes: HMPREF9344_RS00625

34. anteisoheptadecanoyl-lipoteichoic acid synthesis (n=24), linked, unsubstituted, EC 2.7.8.12
   24 CDPglycerol + Diglucosyl-1,2 dianteisoheptadecanoylglycerol <=> Anteisoheptadecanoyllipoteichoic acid (n=24), linked, unsubstituted + 24 CMP + 24 proton  (cytosol)

35. Anteisoheptadecanoyl-lipoteichoic acid synthesis n=24 linked glucose substituted
   Anteisoheptadecanoyllipoteichoic acid (n=24), linked, unsubstituted + 24 UDPglucose <=> Anteisoheptadecanoyllipoteichoic acid (n=24), linked, glucose substituted + 24 proton + 24 UDP  (cytosol)

36. Anteisoheptadecanoyl-lipoteichoic acid synthesis n=24 unlinked D-alanine substituted
   Anteisoheptadecanoyllipoteichoic acid (n=24), linked, unsubstituted + 24 D-alanine + 24 ATP => Anteisoheptadecanoyllipoteichoic acid (n=24), linked, D-alanine substituted + 24 AMP + 24 Water + 24 Diphosphate  (cytosol)

37. anteisoheptadecanoyl-lipoteichoic acid synthesis (n=24), linked, N-acetylglucosamine substituted, EC 2.7.8.-
   Anteisoheptadecanoyllipoteichoic acid (n=24), linked, unsubstituted + 24 UDP-N-acetyl-alpha-D-glucosamine(2-) <=> Anteisoheptadecanoyllipoteichoic acid (n=24), linked, N-acetyl-D-glucosamine + 24 proton + 24 UDP  (cytosol)
   Genes: HMPREF9344_RS00625

38. myristoyl-lipoteichoic acid synthesis (n=24), linked, N-acetylglucosamine substituted, EC 2.7.8.-
   Myristoyllipoteichoic acid (n=24), linked, unsubstituted + 24 UDP-N-acetyl-alpha-D-glucosamine(2-) <=> 24 proton + Myristoyllipoteichoic acid (n=24), linked, N-acetyl-D-glucosamine + 24 UDP  (cytosol)
   Genes: HMPREF9344_RS00625

39. palmitoyl-lipoteichoic acid synthesis (n=24), linked, N-acetylglucosamine substituted, EC 2.7.8.-
   Palmitoyllipoteichoic acid (n=24), linked, unsubstituted + 24 UDP-N-acetyl-alpha-D-glucosamine(2-) <=> 24 proton + Palmitoyllipoteichoic acid (n=24), linked, N-acetyl-D-glucosamine + 24 UDP  (cytosol)
   Genes: HMPREF9344_RS00625

40. anteisopentadecanoyl-lipoteichoic acid synthesis (n=24), linked, N-acetylglucosamine substituted, EC 2.7.8.-
   Anteisopentadecanoyllipoteichoic acid (n=24), linked, unsubstituted + 24 UDP-N-acetyl-alpha-D-glucosamine(2-) <=> Anteisopentadecanoyllipoteichoic acid (n=24), linked, N-acetyl-D-glucosamine + 24 proton + 24 UDP  (cytosol)
   Genes: HMPREF9344_RS00625

41. isotetradecanoyl-lipoteichoic acid synthesis (n=24), linked, N-acetylglucosamine substituted, EC 2.7.8.-
   Isotetradecanoyllipoteichoic acid (n=24), linked, unsubstituted + 24 UDP-N-acetyl-alpha-D-glucosamine(2-) <=> 24 proton + Isotetradecanoyllipoteichoic acid (n=24), linked, N-acetyl-D-glucosamine + 24 UDP  (cytosol)
   Genes: HMPREF9344_RS00625

42. isopentadecanoyl-lipoteichoic acid synthesis (n=24), linked, N-acetylglucosamine substituted, EC 2.7.8.-
   Isopentadecanoyllipoteichoic acid (n=24), linked, unsubstituted + 24 UDP-N-acetyl-alpha-D-glucosamine(2-) <=> 24 proton + Isopentadecanoyllipoteichoic acid (n=24), linked, N-acetyl-D-glucosamine + 24 UDP  (cytosol)
   Genes: HMPREF9344_RS00625

43. isohexadecanoyl-lipoteichoic acid synthesis (n=24), linked, N-acetylglucosamine substituted, EC 2.7.8.-
   Isohexadecanoyllipoteichoic acid (n=24), linked, unsubstituted + 24 UDP-N-acetyl-alpha-D-glucosamine(2-) <=> 24 proton + Isohexadecanoyllipoteichoic acid (n=24), linked, N-acetyl-D-glucosamine + 24 UDP  (cytosol)
   Genes: HMPREF9344_RS00625

44. UDP-N-acetylenolpyruvoylglucosamine reductase, EC 1.1.1.158
   proton + Nicotinamide adenine dinucleotide phosphate - reduced + UDP-N-acetyl-3-O-(1-carboxyvinyl)-D-glucosamine => Nicotinamide adenine dinucleotide phosphate + UDP-N-acetylmuramate  (cytosol)
   Genes: WP_002523432.1 or HMPREF9344_RS04885

45. UDP-N-acetylmuramoyl-L-alanine synthetase, EC 6.3.2.8
   L-alanine + ATP + UDP-N-acetylmuramate => ADP + proton + hydrogenphosphate + UDP-N-acetylmuramoyl-L-alanine  (cytosol)
   Genes: HMPREF9344_RS02865 or WP_002515672.1

46. UDP-N-acetylmuramoyl-L-alanyl-D-glutamate synthetase, EC 6.3.2.9
   ATP + D-Glutamate + UDP-N-acetylmuramoyl-L-alanine => ADP + proton + hydrogenphosphate + UDP-N-acetylmuramoyl-L-alanyl-D-glutamate  (cytosol)
   Genes: HMPREF9344_RS02880

47. UDP-N-acetylmuramoyl-L-alanyl-D-glutamate:L-lysine ligase
   ATP + L-lysine + UDP-N-acetylmuramoyl-L-alanyl-D-glutamate <=> ADP + proton + hydrogenphosphate + UDP-N-acetylmuramoyl-L-alanyl-alpha-D-glutamyl-L-lysine  (cytosol)
   Genes: WP_002550637.1 or HMPREF9344_RS07025

48. UDP-N-acetylmuramoyl-L-alanyl-D-glutamyl-meso-2,6-diaminopimelate synthetase, EC 6.3.2.13
   meso-2,6-Diaminoheptanedioate + ATP + UDP-N-acetylmuramoyl-L-alanyl-D-glutamate => ADP + proton + hydrogenphosphate + UDP-N-acetylmuramoyl-L-alanyl-D-gamma-glutamyl-meso-2,6-diaminopimelate  (cytosol)
   Genes: HMPREF9344_RS02895

49. UDP-N-acetylmuramoyl-L-alanyl-D-glutamyl-meso-2,6-diaminopimeloyl-D-alanyl-D-alanine synthetase, EC 6.3.2.15
   D-Alanyl-D-alanine + ATP + UDP-N-acetylmuramoyl-L-alanyl-D-gamma-glutamyl-meso-2,6-diaminopimelate => ADP + proton + hydrogenphosphate + UDP-N-acetylmuramoyl-L-alanyl-D-glutamyl-meso-2,6-diaminopimeloyl-D-alanyl-D-alanine  (cytosol)

50. Undecaprenyl diphosphate synthase, EC 2.5.1.31
   Farnesyl diphosphate + 8 Isopentenyl diphosphate => 8 Diphosphate + Undecaprenyl diphosphate  (cytosol)

51. URFGTT, EC 2.1.1.-
   2-Octaprenyl-6-methoxy-1,4-benzoquinone + S-Adenosyl-L-methionine => 2-Octaprenyl-3-methyl-6-methoxy-1,4-benzoquinone + S-Adenosyl-L-homocysteine + proton  (cytosol)
   Genes: 765064.3.1312_13.peg

Genes: HMPREF9344_RS00625, HMPREF9344_RS09580, WP_002550637.1, HMPREF9344_RS07025, HMPREF9344_RS02885, WP_002513927.1, 765064.3.1974_5_4.peg, 765064.3.924_5_4.peg, HMPREF9344_RS03295, HMPREF9344_RS03330, HMPREF9344_RS08670, HMPREF9344_RS10350, 765064.3.1440_3.peg, HMPREF9344_RS02895, HMPREF9344_RS02870, WP_002523746.1, WP_002523985.1, HMPREF9344_RS02880, HMPREF9344_RS02865, WP_002515672.1, WP_002523432.1, HMPREF9344_RS04885, WP_002516473.1, HMPREF9344_RS09965, 765064.3.1312_13.peg